cob(II)yrinate a,c-diamide biosynthesis II (late cobalt incorporation) in an organism or community that the file does not name
Subsystem of ec042 (PaulineGHG/aucomana), a genome-scale metabolic model of an organism or community that the file does not name. It holds 4 reactions and 6 genes.

reaction | equation | compartment | EC | gene rule | PMID
Precorrin 8X 11,12-methylmutase | H+ + precorrin-8x ⇌ hydrogenobyrinate | cytosol | - | EC042_4108 and EC042_3568 | -
rxn06887 | hydrogenobyrinate + 2 L-glutamine + 2 ATP + 2 H2O → 2 H+ + 2 L-glutamate + hydrogenobyrinate a,c-diamide + 2 ADP + 2 phosphate | cytosol | - | EC042_1190 | -
putative uroporphyrinogen-III C-methyltransferase | S-adenosyl-L-methionine + uroporphyrinogen-III → H+ + S-adenosyl-L-homocysteine + precorrin-1 | cytosol | - | (EC042_3630) or (EC042_4178) or (EC042_1958) | -
putative uroporphyrinogen-III C-methyltransferase | S-adenosyl-L-methionine + precorrin-1 → S-adenosyl-L-homocysteine + precorrin-2 | cytosol | - | (EC042_3630) or (EC042_4178) or (EC042_1958) | -